Two-component system - Burkholderia pseudomallei MSHR305
KEGG pathway bpse02020
Organism: Burkholderia pseudomallei MSHR305 (Prokaryotes > Bacteria > Betaproteobacteria > Burkholderia)
Derived from the reference map by orthology, which does not show that the pathway is active here.
Class: Environmental Information Processing > Signal transduction

Interactions and regulation (reference wiring, genes placed by orthology)
  Orthophosphate is linked to phoR (relation type not given).
  phoR activates phoB/BDL_4958 [phoB] by phosphorylation.
  phoB/BDL_4958 [phoB] induces expression of BDL_1621 [ALP]/BDL_1622 [ALP].
  Nitrate/Nitrite is linked to BDL_3176 [narX] (relation type not given).
  BDL_3176 [narX] activates BDL_3175 [narL] by phosphorylation.
  BDL_3175 [narL] induces expression of BDL_3180 [narG]/BDL_4446 [narG], narH, narJ and narI.
  Potassium cation is linked to BDL_1001 [envZ]/BDL_3455 [envZ] (relation type not given).
  BDL_1001 [envZ]/BDL_3455 [envZ] activates ompR/BDL_1002 [ompR] by phosphorylation.
  D-Glucose is linked to BDL_178 [rcsC]/BDL_5953 [rcsC] (relation type not given).
  Copper is linked to BDL_3963 [cusS]/BDL_4335 [cusS]/BDL_5409 [cusS] (relation type not given).
  BDL_3963 [cusS]/BDL_4335 [cusS]/BDL_5409 [cusS] activates BDL_4336 [cusR]/BDL_5408 [cusR] by phosphorylation.
  BDL_4336 [cusR]/BDL_5408 [cusR] induces expression of BDL_1677 [cusC], BDL_1674 [cusF], BDL_1676 [cusB] and BDL_1675 [cusA].
  Potassium cation activates BDL_854 [kdpD].
  BDL_854 [kdpD] activates BDL_853 [kdpE] by phosphorylation.
  BDL_853 [kdpE] induces expression of kdpA, kdpB and kdpC.
  BDL_1905 [tctE]/BDL_3938 [tctE] activates BDL_1904 [tctD]/BDL_3937 [tctD] by phosphorylation.
  glnD activates glnB.
  glnB activates BDL_3172 [glnL].
  BDL_3172 [glnL] activates ntrC by phosphorylation.
  ntrC induces expression of glnA/BDL_3154 [glnA]/BDL_3697 [glnA].
  Nitrogen is linked to BDL_3172 [glnL] and BDL_1819 [ntrY] (relation type not given).
  BDL_1819 [ntrY] activates BDL_1818 [ntrX] by phosphorylation.
  Succinate/(S)-Malate/L-Aspartate is linked to BDL_1555 [dctB]/BDL_5898 [dctB] (relation type not given).
  BDL_1555 [dctB]/BDL_5898 [dctB] activates BDL_1554 [dctD]/BDL_5899 [dctD] by phosphorylation.
  BDL_1554 [dctD]/BDL_5899 [dctD] induces expression of dctA/BDL_2494 [dctA].
  rpoN induces expression of pilA.
  The complex of BDL_2069 [cheA]/BDL_5967 [cheA] + tar group (tar, BDL_1298 [aer], BDL_6172 [aer], BDL_1661 [tsr], BDL_2071 [tsr], BDL_356 [tsr], BDL_4222 [tsr], BDL_1516 [mcp], BDL_2036 [mcp], BDL_252 [mcp], BDL_3123 [mcp], BDL_3688 [mcp], BDL_3967 [mcp], BDL_4504 [mcp], BDL_511 [mcp], BDL_5334 [mcp], BDL_5349 [mcp], BDL_5484 [mcp], BDL_5969 [mcp], BDL_6096 [mcp]) + BDL_2070 [cheW]/BDL_251 [cheW]/BDL_5968 [cheW] activates cheY/BDL_2068 [cheY]/BDL_5966 [cheY] and cheB2/BDL_2074 [cheB]/BDL_5972 [cheB] by phosphorylation.
  cheB2/BDL_2074 [cheB]/BDL_5972 [cheB] inhibits tar group by demethylation.
  BDL_2072 [cheR]/BDL_5970 [cheR] activates tar group by methylation.
  The complex of BDL_5279 [wspA] + BDL_5278 [wspB]/BDL_5276 [wspD] + BDL_5275 [wspE] activates BDL_5274 [wspF] by phosphorylation.
  BDL_5274 [wspF] inhibits BDL_5279 [wspA] by demethylation.
  BDL_5277 [wspC] activates BDL_5279 [wspA] by methylation.
  BDL_1790 [regB] activates BDL_1789 [regA] by phosphorylation.
  BDL_1789 [regA] induces expression of cyt/ph_c-552, petA, BDL_2276 [CYTB], BDL_2277 [CYC1], cydA/BDL_4684 [cydA]/BDL_6130 [cydA], cydB and BDL_139 [cydX]/BDL_1479 [cydX].
  flgM inhibits BDL_2084 [fliA]/BDL_5993 [fliA].

Genes
  phoR (BDL_651): phosphate regulon sensor kinase PhoR [K07636; EC 2.7.13.3]
  BDL_4958: hypothetical protein [K07657]
  phoB (BDL_652): phosphate regulon transcriptional regulatory protein PhoB [K07657]
  BDL_1621: alkaline phosphatase family protein [K01077; EC 3.1.3.1]
  BDL_1622: alkaline phosphatase family protein [K01077; EC 3.1.3.1]
  pstS (BDL_657): phosphate ABC transporter, phosphate-binding protein PstS [K02040]
  BDL_1001: HAMP domain protein [K07638; EC 2.7.13.3]
  BDL_3455: putative oxidative stress related two component system, sensor kinase [K07638; EC 2.7.13.3]
  BDL_1002: hypothetical protein [K07659]
  ompR (BDL_3456): transcriptional regulatory protein ompR [K07659]
  BDL_1219: peptidase Do family protein [K04771; EC 3.4.21.107]
  BDL_3008: peptidase Do family protein [K04771; EC 3.4.21.107]
  BDL_5137: peptidase Do family protein [K04771; EC 3.4.21.107]
  BDL_542: PDZ domain protein [K04771; EC 3.4.21.107]
  BDL_3310: efflux transporter, RND family, MFP subunit [K07799]
  BDL_754: efflux transporter, RND family, MFP subunit [K07799]
  BDL_3309: MMPL family protein [K07788]
  BDL_755: acrB/AcrD/AcrF family protein [K07788]
  BDL_756: acrB/AcrD/AcrF family protein [K07789]
  BDL_3963: histidine kinase-, DNA gyrase B-, and HSP90-like ATPase family protein [K07644; EC 2.7.13.3]
  BDL_4335: heavy metal sensor kinase family protein [K07644; EC 2.7.13.3]
  BDL_5409: heavy metal sensor kinase family protein [K07644; EC 2.7.13.3]
  BDL_4336: response regulator [K07665]
  BDL_5408: response regulator [K07665]
  BDL_1677: outer membrane efflux family protein [K07796]
  BDL_1674: copper binding periplasmic CusF family protein [K07810]
  BDL_1676: efflux transporter, RND family, MFP subunit [K07798]
  BDL_1675: heavy metal efflux pump, CzcA family protein [K07787]
  BDL_2064: flagellar transcriptional activator family protein [K02403]
  BDL_2678: flagellar transcriptional activator family protein [K02403]
  flhC (BDL_2065): flagellar transcriptional regulator FlhC [K02402]
  BDL_2056: hypothetical protein [K02406]
  BDL_5963: hypothetical protein [K02406]
  BDL_2084: RNA polymerase sigma factor, FliA/WhiG family protein [K02405]
  BDL_5993: RNA polymerase sigma factor, FliA/WhiG family protein [K02405]
  motA (BDL_2066): flagellar motor stator protein MotA [K02556]
  motA (BDL_5964): flagellar motor stator protein MotA [K02556]
  BDL_854: universal stress family protein [K07646; EC 2.7.13.3]
  BDL_853: hypothetical protein [K07667]
  kdpA (BDL_857): K+-transporting ATPase, A subunit [K01546]
  kdpB (BDL_856): K+-transporting ATPase, B subunit [K01547; EC 7.2.2.6]
  kdpC (BDL_855): K+-transporting ATPase, C subunit [K01548]
  BDL_1905: his Kinase A domain protein [K07649; EC 2.7.13.3]
  BDL_3938: HAMP domain protein [K07649; EC 2.7.13.3]
  BDL_1904: hypothetical protein [K07774]
  BDL_3937: hypothetical protein [K07774]
  BDL_1520: cytochrome oxidase assembly family protein [K02259; EC 1.17.99.9]
  lsdA (BDL_3771): levansucrase [K00692; EC 2.4.1.10]
  dnaA (BDL_1867): chromosomal replication initiator protein DnaA [K02313]
  BDL_330: efflux transporter, RND family, MFP subunit [K18094]
  BDL_329: RND transporter, hydrophobe/amphiphile efflux-1 family protein [K18095]
  ddpX (BDL_4245): D-alanyl-D-alanine dipeptidase [K08641; EC 3.4.13.22]
  BDL_5077: hpcH/HpaI aldolase/citrate lyase family protein [K01644; EC 4.1.3.34]
  BDL_5618: hpcH/HpaI aldolase/citrate lyase family protein [K01644; EC 4.1.3.34]
  BDL_5627: hpcH/HpaI aldolase/citrate lyase family protein [K01644; EC 4.1.3.34]
  BDL_3176: GAF domain protein [K07673; EC 2.7.13.3]
  BDL_3175: bacterial regulatory, luxR family protein [K07684]
  BDL_3180: nitrate reductase, alpha subunit [K00370; EC 1.7.5.1, 1.7.99.-]
  BDL_4446: nitrate reductase, alpha subunit [K00370; EC 1.7.5.1, 1.7.99.-]
  narH (BDL_3179): nitrate reductase, beta subunit [K00371; EC 1.7.5.1, 1.7.99.-]
  narH (BDL_4445): nitrate reductase, beta subunit [K00371; EC 1.7.5.1, 1.7.99.-]
  narI (BDL_3177): respiratory nitrate reductase, gamma subunit [K00374; EC 1.7.5.1, 1.7.99.-]
  narI (BDL_4443): respiratory nitrate reductase, gamma subunit [K00374; EC 1.7.5.1, 1.7.99.-]
  narJ (BDL_3178): nitrate reductase molybdenum cofactor assembly chaperone [K00373]
  narJ (BDL_4444): nitrate reductase molybdenum cofactor assembly chaperone [K00373]
  BDL_4663: response regulator [K07675; EC 2.7.13.3]
  BDL_178: hpt domain protein [K07677; EC 2.7.13.3]
  BDL_5953: response regulator [K07677; EC 2.7.13.3]
  BDL_177: bacterial regulatory, luxR family protein [K07687]
  BDL_559: bacterial regulatory, luxR family protein [K07687]
  BDL_5954: bacterial regulatory, luxR family protein [K07687]
  BDL_6012: bacterial regulatory, luxR family protein [K07687]
  BDL_1749: bacterial regulatory, luxR family protein [K07689]
  BDL_3108: fatty acid desaturase family protein [K10255; EC 1.14.19.23, 1.14.19.45]
  BDL_1026: spore Coat Protein U domain protein [K27078]
  BDL_1027: spore Coat Protein U domain protein [K27078]
  BDL_561: spore Coat Protein U domain protein [K27078]
  BDL_564: fimbrial family protein [K27078]
  BDL_565: spore Coat Protein U domain protein [K27078]
  BDL_566: spore Coat Protein U domain protein [K27078]
  BDL_1028: hypothetical protein [K07346]
  BDL_171: hypothetical protein [K07346]
  BDL_325: hypothetical protein [K07346]
  BDL_563: hypothetical protein [K07346]
  BDL_1029: outer membrane usher family protein [K07347]
  BDL_172: hypothetical protein [K07347]
  BDL_562: outer membrane usher family protein [K07347]
  BDL_5929: hypothetical protein [K07347]
  BDL_347: flp/Fap pilin component family protein [K02651]
  BDL_433: flp/Fap pilin component family protein [K02651]
  BDL_5655: flp/Fap pilin component family protein [K02651]
  BDL_5656: flp/Fap pilin component family protein [K02651]
  cpaB (BDL_345): Flp pilus assembly protein CpaB [K02279]
  cpaB (BDL_430): Flp pilus assembly protein CpaB [K02279]
  cpaB (BDL_5659): Flp pilus assembly protein CpaB [K02279]
  BDL_344: bacterial type II and III secretion system family protein [K02280]
  BDL_429: bacterial type II and III secretion system family protein [K02280]
  BDL_5660: bacterial type II and III secretion system family protein [K02280]
  BDL_342: cobQ/CobB/MinD/ParA nucleotide binding domain protein [K02282]
  BDL_428: response regulator [K02282]
  BDL_5665: cobQ/CobB/MinD/ParA nucleotide binding domain protein [K02282]
  BDL_341: ABC transporter family protein [K02283; EC 7.4.2.8]
  BDL_427: type II/IV secretion system family protein [K02283; EC 7.4.2.8]
  BDL_5666: ABC transporter family protein [K02283; EC 7.4.2.8]
  BDL_340: type II secretion system (T2SS), F family protein [K12510]
  BDL_426: type II secretion system (T2SS), F family protein [K12510]
  BDL_5667: type II secretion system (T2SS), F family protein [K12510]
  BDL_339: type II secretion system (T2SS), F family protein [K12511]
  BDL_425: type II secretion system (T2SS), F family protein [K12511]
  BDL_5668: type II secretion system (T2SS), F family protein [K12511]
  BDL_424: tetratricopeptide repeat family protein [K27079]
  BDL_422: tad-like Flp pilus-assembly family protein [K27080]
  BDL_5167: tad-like Flp pilus-assembly family protein [K27080]
  glnD (BDL_3386): protein-P-II uridylyltransferase [K00990; EC 2.7.7.59]
  glnB (BDL_1010): nitrogen regulatory protein P-II [K04751]
  BDL_3172: sensory box protein [K07708; EC 2.7.13.3]
  ntrC (BDL_3173): nitrogen regulation protein NR [K07712]
  BDL_3154: glutamine synthetase, catalytic domain protein [K01915; EC 6.3.1.2]
  glnA (BDL_3171): glutamine synthetase, type I [K01915; EC 6.3.1.2]
  BDL_3697: glutamine synthetase, catalytic domain protein [K01915; EC 6.3.1.2]
  BDL_1819: HAMP domain protein [K13598; EC 2.7.13.3]
  BDL_1818: bacterial regulatory, Fis family protein [K13599]
  BDL_1611: acetyl-CoA C-acetyltransferase family protein [K00626; EC 2.3.1.9]
  BDL_1882: acetyl-CoA C-acetyltransferase family protein [K00626; EC 2.3.1.9]
  BDL_82: acetyl-CoA C-acetyltransferase family protein [K00626; EC 2.3.1.9]
  BDL_88: acetyl-CoA C-acetyltransferase family protein [K00626; EC 2.3.1.9]
  BDL_1555: his Kinase A domain protein [K10125; EC 2.7.13.3]
  BDL_5898: his Kinase A domain protein [K10125; EC 2.7.13.3]
  BDL_1554: AAA domain family protein [K10126]
  BDL_5899: bacterial regulatory, Fis family protein [K10126]
  dctA (BDL_1556): C4-dicarboxylate transport protein [K11103]
  BDL_2494: dicarboxylate symporter family protein [K11103]
  rpoN (BDL_1445): RNA polymerase sigma-54 factor [K03092]
  rpoN (BDL_5690): RNA polymerase sigma-54 factor [K03092]
  pilA (BDL_1245): fimbrial domain protein [K02650]
  BDL_2072: cheR methyltransferase, all-alpha domain protein [K00575; EC 2.1.1.80]
  BDL_5970: methyltransferase domain protein [K00575; EC 2.1.1.80]
  BDL_1516: methyl-accepting chemotaxis (MCP) signaling domain protein [K03406]
  BDL_2036: methyl-accepting chemotaxis (MCP) signaling domain protein [K03406]
  BDL_252: methyl-accepting chemotaxis (MCP) signaling domain protein [K03406]
  BDL_3123: methyl-accepting chemotaxis (MCP) signaling domain protein [K03406]
  BDL_3688: hypothetical protein [K03406]
  BDL_3967: methyl-accepting chemotaxis (MCP) signaling domain protein [K03406]
  BDL_4504: methyl-accepting chemotaxis (MCP) signaling domain protein [K03406]
  BDL_511: methyl-accepting chemotaxis (MCP) signaling domain protein [K03406]
  BDL_5334: methyl-accepting chemotaxis (MCP) signaling domain protein [K03406]
  BDL_5349: methyl-accepting chemotaxis (MCP) signaling domain protein [K03406]
  BDL_5484: methyl-accepting chemotaxis (MCP) signaling domain protein [K03406]
  BDL_5969: methyl-accepting chemotaxis (MCP) signaling domain protein [K03406]
  BDL_6096: methyl-accepting chemotaxis (MCP) signaling domain protein [K03406]
  BDL_1661: hypothetical protein [K05874]
  BDL_2071: hypothetical protein [K05874]
  BDL_356: hypothetical protein [K05874]
  BDL_4222: methyl-accepting chemotaxis (MCP) signaling domain protein [K05874]
  tar (BDL_6108): methyl-accepting chemotaxis protein II [K05874]
  BDL_1298: sensory box protein [K03776]
  BDL_6172: sensory box protein [K03776]
  BDL_2070: cheW-like domain protein [K03408]
  BDL_251: cheW-like domain protein [K03408]
  BDL_5968: cheW-like domain protein [K03408]
  BDL_2069: cheW-like domain protein [K03407; EC 2.7.13.3]
  BDL_5967: cheW-like domain protein [K03407; EC 2.7.13.3]
  BDL_2068: response regulator [K03413]
  cheY (BDL_2075): chemotaxis protein CheY [K03413]
  BDL_5966: response regulator [K03413]
  BDL_2074: cheB methylesterase family protein [K03412; EC 3.1.1.61, 3.5.1.44]
  BDL_5972: cheB methylesterase family protein [K03412; EC 3.1.1.61, 3.5.1.44]
  cheB2 (BDL_5973): response regulator [K03412; EC 3.1.1.61, 3.5.1.44]
  BDL_5277: tetratricopeptide repeat family protein [K13486]
  BDL_5279: hypothetical protein [K13487]
  BDL_5278: cheW-like domain protein [K13488]
  BDL_5276: cheW-like domain protein [K13489]
  BDL_5275: cheW-like domain protein [K13490]
  BDL_5274: cheB methylesterase family protein [K13491; EC 3.1.1.61]
  BDL_2519: ABC transporter family protein [K10004; EC 7.4.2.1]
  BDL_5486: ABC transporter family protein [K10004; EC 7.4.2.1]
  BDL_2518: amino ABC transporter, permease, 3-TM region, His/Glu/Gln/Arg/opine family domain protein [K10002]
  BDL_2517: amino ABC transporter, permease, 3-TM region, His/Glu/Gln/Arg/opine family domain protein [K10003]
  gltI (BDL_2516): glutamate/aspartate periplasmic-binding protein [K10001]
  BDL_1142: cyclic nucleotide-binding domain protein [K10914]
  glsA (BDL_3855): glutaminase A [K01425; EC 3.5.1.2]
  BDL_1790: his Kinase A domain protein [K15011; EC 2.7.13.3]
  BDL_1789: bacterial regulatory, Fis family protein [K15012]
  petA (BDL_2275): ubiquinol-cytochrome c reductase, iron-sulfur subunit [K00411; EC 7.1.1.8]
  BDL_2276: hypothetical protein [K00412]
  BDL_2277: cytochrome C1 family protein [K00413]
  cyt (BDL_1068): cytochrome c-552 domain protein [K08738]
  ph_c-552 (BDL_2104): cytochrome c [K08738]
  cydA (BDL_1477): cytochrome d ubiquinol oxidase subunit 1 [K00425; EC 7.1.1.7]
  BDL_4684: bacterial Cytochrome Ubiquinol Oxidase family protein [K00425; EC 7.1.1.7]
  BDL_6130: bacterial Cytochrome Ubiquinol Oxidase family protein [K00425; EC 7.1.1.7]
  cydB (BDL_1478): cytochrome d ubiquinol oxidase, subunit II [K00426; EC 7.1.1.7]
  cydB (BDL_4683): cytochrome d ubiquinol oxidase, subunit II [K00426; EC 7.1.1.7]
  cydB (BDL_6129): cytochrome d ubiquinol oxidase, subunit II [K00426; EC 7.1.1.7]
  BDL_139: cyd operon protein YbgT [K00424; EC 7.1.1.7]
  BDL_1479: cyd operon protein YbgT [K00424; EC 7.1.1.7]
  BDL_2316: outer membrane efflux family protein [K12340]
  BDL_4583: outer membrane efflux family protein [K12340]
  BDL_1386: polysaccharide biosynthesis/export family protein [K01991]
  BDL_2637: polysaccharide biosynthesis/export family protein [K01991]
  BDL_2666: polysaccharide biosynthesis/export family protein [K01991]
  BDL_5232: polysaccharide biosynthesis/export family protein [K01991]
  BDL_2667: low molecular weight phosphotyrosine phosphatase family protein [K25307; EC 3.1.3.48]
  BDL_3198: low molecular weight phosphotyrosine phosphatase family protein [K25307; EC 3.1.3.48]
  wzb (BDL_5233): low molecular weight protein-tyrosine-phosphatase wzb [K25307; EC 3.1.3.48]
  BDL_2668: exopolysaccharide transport family protein [K16692; EC 2.7.10.3]
  BDL_5231: capsular exopolysaccharide family domain protein [K16692; EC 2.7.10.3]
  BDL_5389: cobQ/CobB/MinD/ParA nucleotide binding domain protein [K16692; EC 2.7.10.3]
  BDL_5436: UDP-N-acetylglucosamine 2-epimerase [K01791; EC 5.1.3.14]
  BDL_4173: autoinducer synthetase family protein [K13061; EC 2.3.1.184]
  BDL_4467: autoinducer synthetase family protein [K13061; EC 2.3.1.184]
  BDL_4175: sigma-70, region 4 family protein [K19666]
  BDL_4322: RNA polymerase sigma factor, sigma-70 family protein [K23514]
  BDL_4323: fecR family protein [K07165]
  flgM (BDL_1720): flagellar biosynthesis anti-sigma factor FlgM [K02398]
  flgM (BDL_5994): flagellar biosynthesis anti-sigma factor FlgM [K02398]
